L-isoleucine degradation I in an organism or community that the file does not name
Subsystem of filtered-Reactions.tbl (DriesClose/Validation-PaRMMoSaHN), a genome-scale metabolic model of an organism or community that the file does not name. It holds 3 reactions and 1 gene.

reaction | equation | compartment | EC | gene rule | PMID
L-Leucine:2-oxoglutarate aminotransferase | 2-Oxoglutarate + L-Leucine <-> L-Glutamate + 4MOP | cytosol | 2.6.1.42 | KMAKEL_03075 | -
L-Valine:2-oxoglutarate aminotransferase | 2-Oxoglutarate + L-Valine <-> L-Glutamate + 3-Methyl-2-oxobutanoate | cytosol | 2.6.1.42 | KMAKEL_03075 | -
L-Isoleucine:2-oxoglutarate aminotransferase | 2-Oxoglutarate + L-Isoleucine <-> L-Glutamate + 3MOP | cytosol | 2.6.1.42 | KMAKEL_03075 | -